Porphyrin and chlorophyll metabolism in Shewanella baltica (strain OS155 / ATCC BAA-1091)
Subsystem of Path2Models BMID000000141634, a genome-scale metabolic model of Shewanella baltica (strain OS155 / ATCC BAA-1091). It holds 43 reactions and 60 genes.
The model assigns no subsystems; reactions are grouped by the KEGG pathway of their KEGG reaction, so a group may be only a fragment of its pathway. Arrows are two-way because the pipeline did not curate directions.

- H2O + heme b + Farnesyl diphosphate <-> diphosphate(3-) + ferroheme o in the intracellular. protoheme IX farnesyltransferase (EC 2.5.1.-), encoded by Sbal_0147 or MetaCyc_GCTA_150_MONOMER.
- ferroheme o <-> heme a in the intracellular. R07412, encoded by Sbal_0148.
- ATP + L-glutamate + tRNA(Glu) <-> diphosphate(3-) + AMP + L-glutamyl-tRNA(Glu) in the intracellular. L-glutamate:tRNA(Glu) ligase (AMP-forming) (EC 6.1.1.17, 6.1.1.24), encoded by Sbal_2802 or MetaCyc_GCTA_2882_MONOMER or MetaCyc_GCTA_3598_MONOMER.
- H(+) + NADPH + L-glutamyl-tRNA(Glu) <-> (S)-4-amino-5-oxopentanoic acid zwitterion + NADP(+) + tRNA(Glu) in the intracellular. L-glutamate-semialdehyde: NADP+ oxidoreductase(L-glutamyl-tRNA(Glu)-forming) (EC 1.2.1.70), encoded by Sbal_0695 or MetaCyc_GCTA_713_MONOMER.
- 5-aminolevulinate <-> (S)-4-amino-5-oxopentanoic acid zwitterion in the intracellular. (S)-4-Amino-5-oxopentanoate 4,5-aminomutase (EC 5.4.3.8), encoded by Sbal_1159 or MetaCyc_GCTA_1184_MONOMER.
- H2O + NADP(+) + 131-hydroxy-magnesium-protoporphyrin IX 13-monomethyl ester <-> H(+) + dioxygen + NADPH + magnesium-protoporphyrin IX 13-monomethyl ester in the intracellular. magnesium-protoporphyrin-IX 13-monomethyl ester,NADPH:oxygen oxidoreductase (hydroxylating) (EC 1.14.13.81), no gene assigned.
- S-adenosyl-L-homocysteine + magnesium-protoporphyrin IX 13-monomethyl ester <-> S-adenosyl-L-methionine + Mg-protoporphyrin in the intracellular. S-adenosyl-L-methionine:magnesium-protoporphyrin-IX O-methyltransferase (EC 2.1.1.11), no gene assigned.
- 2 CO(2) + 2 5'-deoxyadenosine + protoporphyrinogen(2-) + 2 L-methionine zwitterion <-> 2 S-adenosyl-L-methionine + coproporphyrinogen III(4-) in the intracellular. coproporphyrinogen-III:S-adenosyl-L-methionine oxidoreductase(decarboxylating) (EC 1.3.99.22), encoded by Sbal_0047 or Sbal_0219 or Sbal_3031 or Sbal_0038 or MetaCyc_GCTA_50_MONOMER or MetaCyc_GCTA_222_MONOMER or MetaCyc_GCTA_3117_MONOMER.
- H(+) + 2 S-adenosyl-L-homocysteine + dihydrosirohydrochlorin <-> 2 S-adenosyl-L-methionine + uroporphyrinogen III(8-) in the intracellular. S-adenosyl-L-methionine:uroporphyrin-III C-methyltransferase (EC 2.1.1.107), encoded by Sbal_3409 or Sbal_4002.
- H(+) + precorrin-5(8-) + S-adenosyl-L-homocysteine <-> precorrin-4(8-) + S-adenosyl-L-methionine in the intracellular. S-adenosyl-L-methionine:precorrin-4 C11 methyltransferase (EC 2.1.1.133), encoded by MetaCyc_GCTA_3516_MONOMER.
- 4 H(+) + uroporphyrinogen III(8-) <-> 4 CO(2) + coproporphyrinogen III(4-) in the intracellular. Uroporphyrinogen-III carboxy-lyase (EC 4.1.1.37), encoded by Sbal_0413 or MetaCyc_GCTA_4004_MONOMER or MetaCyc_GCTA_427_MONOMER.
- 2 H(+) + dioxygen + coproporphyrinogen III(4-) <-> 2 CO(2) + 2 H2O + protoporphyrinogen(2-) in the intracellular. Coproporphyrinogen:oxygen oxidoreductase(decarboxylating) (EC 1.3.3.3), encoded by Sbal_0038 or Sbal_0047 or Sbal_0219 or Sbal_3031 or MetaCyc_GCTA_50_MONOMER or MetaCyc_GCTA_222_MONOMER or MetaCyc_GCTA_38_MONOMER.
- 4 H(+) + uroporphyrinogen I <-> 4 CO(2) + coproporphyrinogen I in the intracellular. Uroporphyrinogen I carboxy-lyase (EC 4.1.1.37), encoded by Sbal_0413 or MetaCyc_GCTA_4004_MONOMER or MetaCyc_GCTA_427_MONOMER.
- Protoporphyrin + 3 Menaquinol <-> protoporphyrinogen(2-) + 3 Menaquinone in the intracellular. protoporphyrinogen IX:menaquinone oxidoreductase (EC 1.3.5.3), encoded by Sbal_0025 or Sbal_0027 or Sbal_3400.
- 3 hydrogen peroxide + Protoporphyrin <-> protoporphyrinogen(2-) + 3 dioxygen in the intracellular. protoporphyrinogen-IX:oxygen oxidoreductase (EC 1.3.3.4), encoded by Sbal_0025 or Sbal_0027 or Sbal_3400 or MetaCyc_GCTA_3507_MONOMER or MetaCyc_GCTA_25_MONOMER or MetaCyc_GCTA_27_MONOMER.
- 4 H(+) + 4 Fe(2+) + dioxygen <-> 4 Fe(3+) + 2 H2O in the intracellular. Fe(II):oxygen oxidoreductase (EC 1.16.3.1), encoded by Sbal_4222 or MetaCyc_GCTA_4353_MONOMER.
- 2 H2O + NADP(+) + 131-oxo-magnesium-protoporphyrin IX 13-monomethyl ester <-> H(+) + dioxygen + NADPH + 131-hydroxy-magnesium-protoporphyrin IX 13-monomethyl ester in the intracellular. magnesium-protoporphyrin-IX 13-monomethyl ester,NADPH:oxygen oxidoreductase (hydroxylating) (EC 1.14.13.81), no gene assigned.
- 2 H2O + NADP(+) + divinyl protochlorophyllide a <-> H(+) + dioxygen + NADPH + 131-oxo-magnesium-protoporphyrin IX 13-monomethyl ester in the intracellular. magnesium-protoporphyrin-IX 13-monomethyl ester,NADPH:oxygen oxidoreductase (hydroxylating) (EC 1.14.13.81), no gene assigned.
- H2O + uroporphyrinogen III(8-) <-> preuroporphyrinogen(8-) in the intracellular. Hydroxymethylbilane hydro-lyase(cyclizing) (EC 4.2.1.75), encoded by Sbal_4001.
- H2O + 4 porphobilinogen(1-) <-> 4 NH4(+) + preuroporphyrinogen(8-) in the intracellular. porphobilinogen:(4-[2-carboxyethyl]-3-[carboxymethyl]pyrrol-2-yl)methyltransferase (hydrolysing) (EC 2.5.1.61, 4.2.1.24, 4.3.1.8), encoded by Sbal_4000.
- H2O + ATP + Mg(2+) + Protoporphyrin <-> 3 H(+) + ADP + phosphate + Mg-protoporphyrin in the intracellular. Magnesium-protoporphyrin IX chelatase (EC 6.6.1.1), encoded by MetaCyc_GCTA_4161_MONOMER.
- H(+) + NADPH + monovinyl protochlorophyllide a <-> NADP(+) + chlorophyllide a in the intracellular. Chlorophyllide-a:NADP+ 7,8-oxidoreductase (EC 1.3.1.33), no gene assigned.
- reduced ferredoxin + 2 ATP + chlorophyllide a <-> oxidized ferredoxin + 2 ADP + 2 phosphate + monovinyl protochlorophyllide a in the intracellular. ATP-dependent ferredoxin:protochlorophyllide-a 7,8-oxidoreductase (EC 1.3.7.7), no gene assigned.
- H(+) + NADPH + divinyl protochlorophyllide a <-> NADP(+) + monovinyl protochlorophyllide a in the intracellular. chlorophyllide-a:NADP+ oxidoreductase (EC 1.3.1.33, 1.3.1.75), no gene assigned.
- H(+) + GTP + adenosylcobinamide phosphate(1-) <-> diphosphate(3-) + adenosylcobinamide-GDP in the intracellular. R05222 (EC 2.7.7.62), encoded by Sbal_3362 or MetaCyc_GCTA_3469_MONOMER.
- H(+) + GMP(3-) + adenosylcobalamin <-> adenosylcobinamide-GDP + alpha-ribazole in the intracellular. R05223 (EC 2.7.8.26), encoded by Sbal_3363 or MetaCyc_GCTA_3470_MONOMER.
- alpha-ribazole + phosphate <-> alpha-ribazole 5'-phosphate(2-) + H2O in the intracellular. R04594 (EC 3.1.3.73), encoded by MetaCyc_GCTA_3474_MONOMER.
- H(+) + alpha-ribazole 5'-phosphate(2-) + nicotinate <-> 5,6-dimethylbenzimidazole + nicotinate beta-D-ribonucleotide in the intracellular. Nicotinate-nucleotide:dimethylbenzimidazole phospho-D-ribosyltransferase (EC 2.4.2.21), encoded by Sbal_3364 or MetaCyc_GCTA_3471_MONOMER.
- 2 H(+) + heme b <-> Fe(2+) + Protoporphyrin in the intracellular. protoheme ferro-lyase (protoporphyrin-forming) (EC 4.99.1.1), encoded by Sbal_2545 or Sbal_3021 or MetaCyc_GCTA_2598_MONOMER or MetaCyc_GCTA_3107_MONOMER.
- H(+) + 2 H(+) + siroheme <-> Fe(2+) + sirohydrochlorin in the intracellular. S-Adenosyl-L-methionine:uroporphyrin-III C-methyltransferase (EC 4.99.1.4), encoded by Sbal_2781 or MetaCyc_GCTA_2852_MONOMER.
- H(+) + NADH(2-) + sirohydrochlorin <-> NAD(+) + dihydrosirohydrochlorin in the intracellular. S-Adenosyl-L-methionine:uroporphyrin-III C-methyltransferase (EC 1.3.1.76, 2.1.1.107), encoded by Sbal_2781.
- H(+) + 2 H2O + NAD(+) + 2 cob(II)alamin <-> 2 H(+) + NADH(2-) + 2 hydroxocobalamin in the intracellular. NADH:cob(III)alamine oxidoreductase (EC 1.16.1.3), encoded by Sbal_0464.
- H(+) + 2 H2O + porphobilinogen(1-) <-> 2 5-aminolevulinate in the intracellular. 5-aminolevulinate hydro-lyase (adding 5-aminolevulinate and cyclizing; porphobilinogen-forming) (EC 4.2.1.24), encoded by Sbal_1858 or Sbal_3904 or MetaCyc_GCTA_1895_MONOMER or MetaCyc_GCTA_4016_MONOMER.
- H(+) + ATP + Cob(I)yrinate a,c diamide <-> adenosylcob(III)yrinate a,c-diamide + triphosphate(4-) in the intracellular. ATP:cob(I)yrinic acid-a,c-diamide Cobeta-adenosyltransferase (EC 2.5.1.17), encoded by Sbal_3360.
- 4 H(+) + 4 ADP + adenosylcobyrate + 4 L-glutamate + 4 phosphate <-> adenosylcob(III)yrinate a,c-diamide + 4 H2O + 4 ATP + 4 L-glutamine zwitterion in the intracellular. R05225 (EC 6.3.5.10), encoded by Sbal_3361 or MetaCyc_GCTA_3468_MONOMER.
- 2 H2O + 2 ATP + 2 L-glutamine zwitterion + hydrogenobyrinate <-> 2 H(+) + 2 ADP + 2 L-glutamate + 2 phosphate + hydrogenobyrinate a,c-diamide in the intracellular. R05224 (EC 6.3.5.9), encoded by MetaCyc_GCTA_2988_MONOMER or MetaCyc_GCTA_2995_MONOMER or MetaCyc_GCTA_4510_MONOMER.
- H2O + ATP + Co(2+) + hydrogenobyrinate a,c-diamide <-> 3 H(+) + ADP + phosphate + cob(II)yrinic acid a,c diamide(4-) in the intracellular. hydrogenobyrinic-acid-a,c-diamide:cobalt cobalt-ligase (ADP-forming) (EC 6.6.1.2), no gene assigned.
- H(+) + cob(I)inamide + ATP <-> triphosphate(4-) + adenosylcobinamide in the intracellular. ATP:cobinamide Cobeta-adenosyltransferase (EC 2.5.1.17), encoded by Sbal_3360 or MetaCyc_GCTA_3467_MONOMER.
- H(+) + ADP + adenosylcobinamide phosphate(1-) <-> ATP + adenosylcobinamide in the intracellular. R05221 (EC 2.7.1.156), encoded by Sbal_3362.
- H(+) + GTP + adenosylcobinamide <-> H(+) + GDP(2-) + adenosylcobinamide phosphate(1-) in the intracellular. R06558 (EC 2.7.1.156), encoded by Sbal_3362.
- H(+) + ADP + adenosylcobinamide phosphate(1-) + phosphate <-> (R)-1-ammoniopropan-2-yl phosphate(1-) + ATP + adenosylcobyrate in the intracellular. adenosylcobyric acid:(R)-1-aminopropan-2-yl phosphate ligase (EC 6.3.1.10), no gene assigned.
- H(+) + ATP + cob(I)alamin <-> triphosphate(4-) + adenosylcobalamin in the intracellular. ATP:cob(I)alamin Co-beta-adenosyltransferase (EC 2.5.1.17), encoded by MetaCyc_GCTA_3467_MONOMER.
- H(+) + precorrin-8X(7-) <-> hydrogenobyrinate in the intracellular. Precorrin 8X 11,12-methylmutase (EC 5.4.1.2), no gene assigned.